One subsystem of Bacillota_E_sp_3 (MetabioinfomicsLab/Sanguineti_2025_code), a genome-scale metabolic model of an organism or community that the file does not name: 18 reactions and 4 genes.

1. ATP phosphohydrolase (protein-secreting), EC 3.6.3.3
   H2O + ATP -> ADP + Phosphate + H+  (cytosol)
   Genes: mca_mca_bin_173119_contig_53402_1796_51 or mca_mca_bin_173119_contig_95932_2200_1274

2. UDPglucose 4-epimerase, EC 5.1.3.2
   UDP-glucose <-> UDP-galactose  (cytosol)
   Genes: mca_mca_bin_173119_contig_133085_2014_1064

3. UDP-N-acetyl-D-glucosamine 4-epimerase, EC 5.1.3.2
   UDP-N-acetylglucosamine <-> UDP-N-acetyl-D-galactosamine  (cytosol)
   Genes: mca_mca_bin_173119_contig_133085_2014_1064

4. glycosyl hydrolase family 35 protein, EC 3.2.1.23
   H2O + Lactose-6-phosphate -> Phosphate + LACT  (cytosol)
   Genes: mca_mca_bin_173119_contig_169127_139_2160

5. Lactose galactohydrolase, EC 3.2.1.108
   H2O + LACT -> D-Glucose + Galactose  (cytosol)
   Genes: mca_mca_bin_173119_contig_169127_139_2160

6. Lactose galactohydrolase, EC 3.2.1.108
   H2O + LACT -> Galactose + ALPHA-D-GLUCOSE  (cytosol)
   Genes: mca_mca_bin_173119_contig_169127_139_2160

7. dTDPglucose 4-epimerase, EC 5.1.3.2
   dTDPglucose <-> dTDP-galactose  (cytosol)
   Genes: mca_mca_bin_173119_contig_133085_2014_1064

8. beta-D-Galactosyl-1,4-beta-D-glucosylceramide galactohydrolase, EC 3.2.1.23
   H2O + LacCer -> beta D-Galactose + Glucocerebroside  (cytosol)
   Genes: mca_mca_bin_173119_contig_169127_139_2160

9. 3-Ketolactose galactohydrolase, EC 3.2.1.23
   H2O + 3-Ketolactose -> beta-D-Glucose + 3-Keto-beta-D-galactose  (cytosol)
   Genes: mca_mca_bin_173119_contig_169127_139_2160

10. Gal-beta1->3GalNAc-beta1->4Gal-beta1->4Glc-beta1->1'Cer galactohydrolase, EC 3.2.1.23
   H2O + GA1 -> Galactose + GA2  (cytosol)
   Genes: mca_mca_bin_173119_contig_169127_139_2160

11. glycosyl hydrolase family 35 protein, EC 3.2.1.23
   H2O + GM1 <-> Galactose + GM2  (cytosol)
   Genes: mca_mca_bin_173119_contig_169127_139_2160

12. beta-D-Galactosyl-1,4-beta-D-glucosylceramide galactohydrolase, EC 3.2.1.23
   H2O + LacCer -> Galactose + Glucocerebroside  (cytosol)
   Genes: mca_mca_bin_173119_contig_169127_139_2160

13. D-Galactosyl-N-acetyl-D-galactosaminyl-(N-acetylneuraminyl)-D- galactosyl-D-glucosylceramide galactohydrolase, EC 3.2.1.23
   H2O + GM1 -> Galactose + GM2  (cytosol)
   Genes: mca_mca_bin_173119_contig_169127_139_2160

14. R06099, EC 3.2.1.23
   H2O + LacCer -> Glucocerebroside + alpha-D-Galactose  (cytosol)
   Genes: mca_mca_bin_173119_contig_169127_139_2160

15. D-Galactosyl-N-acetyl-D-galactosaminyl-(N-acetylneuraminyl)-D- galactosyl-D-glucosylceramide galactohydrolase, EC 3.2.1.23
   H2O + GM1 -> beta D-Galactose + GM2  (cytosol)
   Genes: mca_mca_bin_173119_contig_169127_139_2160

16. D-Galactosyl-N-acetyl-D-galactosaminyl-(N-acetylneuraminyl)-D- galactosyl-D-glucosylceramide galactohydrolase, EC 3.2.1.23
   H2O + GM1 -> GM2 + alpha-D-Galactose  (cytosol)
   Genes: mca_mca_bin_173119_contig_169127_139_2160

17. Gal-beta1->3GalNAc-beta1->4Gal-beta1->4Glc-beta1->1'Cer galactohydrolase, EC 3.2.1.23
   H2O + GA1 -> beta D-Galactose + GA2  (cytosol)
   Genes: mca_mca_bin_173119_contig_169127_139_2160

18. Gal-beta1->3GalNAc-beta1->4Gal-beta1->4Glc-beta1->1'Cer galactohydrolase, EC 3.2.1.23
   H2O + GA1 -> GA2 + alpha-D-Galactose  (cytosol)
   Genes: mca_mca_bin_173119_contig_169127_139_2160

Genes: mca_mca_bin_173119_contig_53402_1796_51, mca_mca_bin_173119_contig_95932_2200_1274, mca_mca_bin_173119_contig_133085_2014_1064, mca_mca_bin_173119_contig_169127_139_2160

Subsystem: seed.pwy85